Geobacter_mEmC_34_nex (diana-sz/community_ecms): [array([], dtype='<U1')] (part 2 of 2)
Organism: an organism or community that the file does not name
536 reactions.

243. Glycine-cleavage complex, EC 1.8.1.4
   Dihydrolipolprotein H2S2X + NAD+ -> H+ + Lipoylprotein S2X + NADH  (cytosol)

244. Glycine-cleavage complex, EC 1.4.4.2
   Glycine + H+ + Lipoylprotein S2X -> S Aminomethyldihydrolipoylprotein CH6NS2X + CO2  (cytosol)

245. GHMT
   ser-L + 5,6,7,8-Tetrahydrofolate <-> Glycine + H2O + 5,10-Methylenetetrahydrofolate  (cytosol)

246. GLYt6
   Glycine [extracellular space] + H+ [extracellular space] <-> Glycine [cytosol] + H+ [cytosol]

247. PRAGS
   ATP C10H12N5O13P3 + Glycine + 5-Phospho-beta-D-ribosylamine -> ADP C10H12N5O10P2 + N1-(5-Phospho-D-ribosyl)glycinamide + H+ + Phosphate  (cytosol)

248. Threonine aldolase, EC 4.1.2.48, 4.1.2.5
   thr-L <-> Acetaldehyde + Glycine  (cytosol)

249. Aldehyde dehydrogenase (acetaldehyde, NAD), EC 1.2.1.3, 1.2.1.5
   Acetaldehyde + H2O + NAD+ -> Acetate + 2 H+ + NADH  (cytosol)

250. Methylenetetrahydrofolate dehydrogenase (NADP), EC 1.5.1.5
   5,10-Methylenetetrahydrofolate + NADP+ <-> 5,10-Methenyltetrahydrofolate + NADPH  (cytosol)

251. FOMETR
   5 Formyltetrahydrofolate + H+ <-> H2O + 5,10-Methenyltetrahydrofolate  (cytosol)

252. Methenyltetrahydrofolate cyclohydrolase, EC 1.5.1.15, 3.5.4.9
   H2O + 5,10-Methenyltetrahydrofolate <-> 10-Formyltetrahydrofolate + H+  (cytosol)

253. 5,10-methylenetetrahydrofolate reductase (FADH2), EC 1.7.99.5
   FADH2 + H+ + 5,10-Methylenetetrahydrofolate -> 5-Methyltetrahydrofolate + FAD  (cytosol)

254. Methionine synthase, EC 2.1.1.13
   5-Methyltetrahydrofolate + hcys-L -> H+ + met-L + 5,6,7,8-Tetrahydrofolate  (cytosol)

255. Methionine adenosyltransferase, EC 2.5.1.6
   ATP C10H12N5O13P3 + H2O + met-L -> S-Adenosyl-L-methionine + Phosphate + Diphosphate  (cytosol)

256. AMAOT
   8-Amino-7-oxononanoate + S-Adenosyl-L-methionine <-> S-Adenosyl-4-methylthio-2-oxobutanoate + 7,8-Diaminononanoate  (cytosol)

257. Dethiobiotin synthase, EC 6.3.3.3
   ATP C10H12N5O13P3 + CO2 + 7,8-Diaminononanoate -> ADP C10H12N5O10P2 + Dethiobiotin + 3 H+ + Phosphate  (cytosol)

258. BTS
   Dethiobiotin + 2 Sulfur -> Biotin + Hydrogen sulfide  (cytosol)

259. Cysteine synthase, EC 2.5.1.47, 2.5.1.65
   O-Acetyl-L-serine + Hydrogen sulfide -> Acetate + cys-L + H+  (cytosol)

260. Sulfite reductase (NADPH2), EC 1.8.1.2
   3 H2O + Hydrogen sulfide + 3 NADP+ <-> 5 H+ + 3 NADPH + Sulfite  (cytosol)

261. MTHFR1
   2 H+ + 5,10-Methylenetetrahydrofolate + NADPH -> 5-Methyltetrahydrofolate + NADP+  (cytosol)

262. 2-oxoisovalerate dehydrogenase (acylating; 3-methyl-2-oxobutanoate), EC 1.2.1.25
   3-Methyl-2-oxobutanoate + CoA + NAD+ -> CO2 + Isobutyryl-CoA + NADH  (cytosol)

263. Phosphoserine phosphatase (L-serine), EC 3.1.3.3
   H2O + pser-L -> Phosphate + ser-L  (cytosol)

264. Serine O-acetyltransferase, EC 2.3.1.30
   Acetyl-CoA + ser-L <-> O-Acetyl-L-serine + CoA  (cytosol)

265. L-serine deaminase, EC 4.3.1.15, 4.3.1.17, 4.3.1.19
   ser-L -> Ammonium + Pyruvate  (cytosol)

266. 1-deoxy-D-xylulose 5-phosphate synthase, EC 2.2.1.7
   Glyceraldehyde 3-phosphate + H+ + Pyruvate -> CO2 + 1-deoxy-D-xylulose 5-phosphate  (cytosol)

267. DXPRI
   1-deoxy-D-xylulose 5-phosphate + H+ + NADPH <-> 2-C-methyl-D-erythritol 4-phosphate + NADP+  (cytosol)

268. L-lactate dehydrogenase, EC 1.1.1.27
   lac-L + NAD+ <-> H+ + NADH + Pyruvate  (cytosol)

269. Pyruvate carboxylase, EC 6.4.1.1
   ATP C10H12N5O13P3 + Bicarbonate + Pyruvate -> ADP C10H12N5O10P2 + H+ + Oxaloacetate + Phosphate  (cytosol)

270. Phosphoenolpyruvate carboxykinase, EC 4.1.1.49
   ATP C10H12N5O13P3 + Oxaloacetate -> ADP C10H12N5O10P2 + CO2 + Phosphoenolpyruvate  (cytosol)

271. DAHPS
   D-Erythrose 4-phosphate + H2O + Phosphoenolpyruvate -> 2-Dehydro-3-deoxy-D-arabino-heptonate 7-phosphate + Phosphate  (cytosol)

272. 3-dehydroquinate synthase, EC 4.2.3.4
   2-Dehydro-3-deoxy-D-arabino-heptonate 7-phosphate -> 3-Dehydroquinate + Phosphate  (cytosol)

273. DHQD1
   3-Dehydroquinate <-> 3-Dehydroshikimate + H2O  (cytosol)

274. SHK3D
   3-Dehydroshikimate + H+ + NADPH <-> NADP+ + Shikimate  (cytosol)

275. Shikimate kinase, EC 2.7.1.71
   ATP C10H12N5O13P3 + Shikimate -> ADP C10H12N5O10P2 + H+ + Shikimate 5-phosphate  (cytosol)

276. 3-phosphoshikimate 1-carboxyvinyltransferase, EC 2.5.1.19
   Phosphoenolpyruvate + Shikimate 5-phosphate <-> 5-O-(1-Carboxyvinyl)-3-phosphoshikimate + Phosphate  (cytosol)

277. Chorismate synthase, EC 4.2.3.5
   5-O-(1-Carboxyvinyl)-3-phosphoshikimate -> Chorismate + Phosphate  (cytosol)

278. 4-amino-4-deoxychorismate synthase, EC 2.6.1.85
   Chorismate + gln-L -> 4-amino-4-deoxychorismate + glu-L  (cytosol)

279. 4-aminobenzoate synthase, EC 4.1.3.38
   4-amino-4-deoxychorismate -> 4-Aminobenzoate + H+ + Pyruvate  (cytosol)

280. DHPS1
   2 Amino 4 hydroxy 6 hydroxymethyl 7 8 dihydropteridine + 4-Aminobenzoate -> Dihydropteroate + H2O  (cytosol)

281. Pyruvate dehydrogenase, EC 1.2.1, 1.2.1.51, 1.2.4.1
   CoA + NAD+ + Pyruvate -> Acetyl-CoA + CO2 + NADH  (cytosol)

282. Glucosamine-1-phosphate N-acetyltransferase, EC 2.3.1.157, 2.3.1.4
   Acetyl-CoA + D-Glucosamine 1-phosphate -> N-Acetyl-D-glucosamine 1-phosphate + CoA + H+  (cytosol)

283. HSAT
   Acetyl-CoA + hom-L <-> O Acetyl L homoserine + CoA  (cytosol)

284. Pyruvate formate lyase, EC 2.3.1.54
   CoA + Pyruvate <-> Acetyl-CoA + Formate  (cytosol)

285. Formate dehydrogenase, EC 1.2.1.2
   Formate + NAD+ -> CO2 + NADH  (cytosol)

286. Formate transport in via proton symport
   Formate [extracellular space] + H+ [extracellular space] <-> Formate [cytosol] + H+ [cytosol]

287. OXFOt4
   Formate [cytosol] + Oxalate [extracellular space] <-> Formate [extracellular space] + Oxalate [cytosol]

288. Pyruvate,phosphate dikinase., EC 2.7.9.1
   ATP C10H12N5O13P3 + Phosphate + Pyruvate -> AMP + H+ + Phosphoenolpyruvate + Diphosphate  (cytosol)

289. Enolase, EC 4.2.1.11
   D-Glycerate 2-phosphate <-> H2O + Phosphoenolpyruvate  (cytosol)

290. 3-deoxy -D-manno-octulosonic -acid 8-phosphate synthase, EC 2.5.1.55
   D-Arabinose 5-phosphate + H2O + Phosphoenolpyruvate -> 3-Deoxy-D-manno-octulosonate 8-phosphate + Phosphate  (cytosol)

291. Pyruvate kinase, EC 2.7.1.40
   ADP C10H12N5O10P2 + H+ + Phosphoenolpyruvate -> ATP C10H12N5O13P3 + Pyruvate  (cytosol)

292. Phosphoenolpyruvate synthase, EC 2.7.9.2
   ATP C10H12N5O13P3 + H2O + Pyruvate -> AMP + 2 H+ + Phosphoenolpyruvate + Phosphate  (cytosol)

293. ANS1
   Chorismate + gln-L -> Anthranilate + glu-L + H+ + Pyruvate  (cytosol)

294. Anthranilate phosphoribosyltransferase, EC 2.4.2.18
   Anthranilate + 5-Phospho-alpha-D-ribose 1-diphosphate -> Diphosphate + N-(5-Phospho-D-ribosyl)anthranilate  (cytosol)

295. Phosphoribosylanthranilate isomerase, EC 5.3.1.24
   N-(5-Phospho-D-ribosyl)anthranilate <-> 1-(2-Carboxyphenylamino)-1-deoxy-D-ribulose 5-phosphate  (cytosol)

296. Indole-3-glycerol-phosphate synthase, EC 4.1.1.48
   1-(2-Carboxyphenylamino)-1-deoxy-D-ribulose 5-phosphate + H+ -> C'-(3-Indolyl)-glycerol 3-phosphate + CO2 + H2O  (cytosol)

297. Tryptophan synthase (indoleglycerol phosphate), EC 4.2.1.20
   C'-(3-Indolyl)-glycerol 3-phosphate + ser-L -> Glyceraldehyde 3-phosphate + H2O + trp-L  (cytosol)

298. Fructose-bisphosphate aldolase, EC 4.1.2.13
   D-Fructose 1,6-bisphosphate <-> Dihydroxyacetone phosphate + Glyceraldehyde 3-phosphate  (cytosol)

299. Quinolinate synthase, EC 2.5.1.72
   Dihydroxyacetone phosphate + Iminoaspartate -> 2 H2O + Phosphate + Quinolinate  (cytosol)

300. Nicotinate-nucleotide diphosphorylase (carboxylating), EC 2.4.2.19
   2 H+ + 5-Phospho-alpha-D-ribose 1-diphosphate + Quinolinate -> CO2 + Nicotinate D-ribonucleotide + Diphosphate  (cytosol)

301. NNAT
   ATP C10H12N5O13P3 + H+ + Nicotinate D-ribonucleotide -> Deamino-NAD+ + Diphosphate  (cytosol)

302. NAD synthase (nh3), EC 6.3.1.5, 6.3.5.1
   ATP C10H12N5O13P3 + Deamino-NAD+ + Ammonium -> AMP + H+ + NAD+ + Diphosphate  (cytosol)

303. Nicotinate-nucleotide dimethylbenzimidazole phosphoribosyltransferase, EC 2.4.2.21
   5,6-Dimethylbenzimidazole + Nicotinate D-ribonucleotide -> N1-(5-Phospho-alpha-D-ribosyl)-5,6-dimethylbenzimidazole + H+ + Nicotinate  (cytosol)

304. RBZP
   N1-(5-Phospho-alpha-D-ribosyl)-5,6-dimethylbenzimidazole + H2O -> Phosphate + N1-(alpha-D-ribosyl)-5,6-dimethylbenzimidazole  (cytosol)

305. Triose-phosphate isomerase, EC 5.3.1.1
   Dihydroxyacetone phosphate <-> Glyceraldehyde 3-phosphate  (cytosol)

306. Glyceraldehyde-3-phosphate dehydrogenase, EC 1.2.1.12, 1.2.1.59
   Glyceraldehyde 3-phosphate + NAD+ + Phosphate <-> 3-Phospho-D-glyceroyl phosphate + H+ + NADH  (cytosol)

307. Phosphoglycerate kinase, EC 2.7.2.3
   3-Phospho-D-glyceroyl phosphate + ADP C10H12N5O10P2 <-> 3-Phospho-D-glycerate + ATP C10H12N5O13P3  (cytosol)

308. Phosphoglycerate dehydrogenase, EC 1.1.1.95
   3-Phospho-D-glycerate + NAD+ -> 3-Phosphohydroxypyruvate + H+ + NADH  (cytosol)

309. Phosphoglycerate mutase, EC 5.4.2.1, 5.4.2.11, 5.4.2.12
   3-Phospho-D-glycerate <-> D-Glycerate 2-phosphate  (cytosol)

310. GAPDy1
   Glyceraldehyde 3-phosphate + H2O + NADP+ -> 3-Phospho-D-glycerate + 2 H+ + NADPH  (cytosol)

311. TAL
   Glyceraldehyde 3-phosphate + Sedoheptulose 7-phosphate <-> D-Erythrose 4-phosphate + D-Fructose 6-phosphate  (cytosol)

312. Transketolase, EC 2.2.1.1
   D-Erythrose 4-phosphate + xu5p-D <-> D-Fructose 6-phosphate + Glyceraldehyde 3-phosphate  (cytosol)

313. Glutamine-fructose-6-phosphate transaminase, EC 2.6.1.16
   D-Fructose 6-phosphate + gln-L -> D-Glucosamine 6-phosphate + glu-L  (cytosol)

314. Phosphoglucosamine mutase, EC 5.4.2.10
   D-Glucosamine 1-phosphate <-> D-Glucosamine 6-phosphate  (cytosol)

315. Mannose-6-phosphate isomerase, EC 5.3.1.8
   D-Mannose 6-phosphate <-> D-Fructose 6-phosphate  (cytosol)

316. Phosphofructokinase, EC 2.7.1.11
   ATP C10H12N5O13P3 + D-Fructose 6-phosphate -> ADP C10H12N5O10P2 + D-Fructose 1,6-bisphosphate + H+  (cytosol)

317. Fructose-bisphosphatase, EC 3.1.3.11
   D-Fructose 1,6-bisphosphate + H2O -> D-Fructose 6-phosphate + Phosphate  (cytosol)

318. Glucose-6-phosphate isomerase, EC 5.3.1.9
   D-Glucose 6-phosphate <-> D-Fructose 6-phosphate  (cytosol)

319. Transketolase, EC 2.2.1.1
   Alpha-D-Ribose 5-phosphate + xu5p-D <-> Glyceraldehyde 3-phosphate + Sedoheptulose 7-phosphate  (cytosol)

320. Chorismate mutase, EC 5.4.99.5
   Chorismate -> Prephenate  (cytosol)

321. Prephenate dehydrogenase, EC 1.3.1.12
   NAD+ + Prephenate -> 3-(4-Hydroxyphenyl)pyruvate + CO2 + NADH  (cytosol)

322. Prephenate dehydratase, EC 4.2.1.51, 4.2.1.91
   H+ + Prephenate -> CO2 + H2O + Phenylpyruvate  (cytosol)

323. ICHORSi
   Chorismate -> Isochorismate  (cytosol)

324. Isochorismatase, EC 3.3.2.1
   H2O + Isochorismate -> 2,3-Dihydro-2,3-dihydroxybenzoate + Pyruvate  (cytosol)

325. Histidinol-phosphatase, EC 3.1.3.15
   H2O + L-Histidinol phosphate -> L-Histidinol + Phosphate  (cytosol)

326. Histidinol dehydrogenase, EC 1.1.1.23
   H2O + L-Histidinol + 2 NAD+ -> 3 H+ + his-L + 2 NADH  (cytosol)

327. HGBAMCOC
   ATP C10H12N5O13P3 + Co2+ + H2O + Hydrogenobyrinate a,c diamide + NADH -> ADP C10H12N5O10P2 + Cob(II)yrinate a,c diamide + H+ + NAD+ + Phosphate  (cytosol)

328. CO2DAMR
   2 Cob(II)yrinate a,c diamide + NADH -> 2 Cob(I)yrinate a,c diamide + H+ + NAD+  (cytosol)

329. CO1DAMAT
   ATP C10H12N5O13P3 + Cob(I)yrinate a,c diamide + H2O + 0.5 NADH -> Adenosyl cobyrinate diamide + 0.5 H+ + 0.5 NAD+ + Phosphate + Diphosphate  (cytosol)

330. Sirohydrochlorin dehydrogenase
   NADP+ + Dihydrosirohydrochlorin C42H40N4O16 -> 2 H+ + NADPH + Sirohydrochlorin C42H38N4O16  (cytosol)

331. Sirohydrochlorin ferrochelatase, EC 4.99.1.4
   Fe2+ + Sirohydrochlorin C42H38N4O16 -> 2 H+ + Siroheme  (cytosol)

332. Uroporphyrinogen decarboxylase (uroporphyrinogen III), EC 4.1.1.37
   4 H+ + Uroporphyrinogen III -> 4 CO2 + Coproporphyrinogen III  (cytosol)

333. Coproporphyrinogen oxidase (O2 required), EC 1.3.3.3
   Coproporphyrinogen III + 2 H+ + O2 -> 2 CO2 + 2 H2O + Protoporphyrinogen IX  (cytosol)

334. Protoporphyrinogen oxidase (aerobic), EC 1.3.3.4
   1.5 O2 + Protoporphyrinogen IX -> 3 H2O + Protoporphyrin  (cytosol)

335. Ferrochelatase, EC 4.99.1.1
   Fe2+ + Protoporphyrin -> H+ + Protoheme  (cytosol)

336. CITt6
   Citrate [extracellular space] + H+ [extracellular space] <-> Citrate [cytosol] + H+ [cytosol]

337. Hydrogen transport
   Hydrogen [cytosol] <-> Hydrogen [extracellular space]

338. Histidinol dehydrogenase, cytosol, EC 1.1.1.23
   Hydrogen + NAD+ -> H+ + NADH  (cytosol)

339. HDH2
   Hydrogen [cytosol] + 2 H+ [cytosol] + Menaquinone 7 [cytosol] -> 2 H+ [extracellular space] + Menaquinol 7 [cytosol]

340. CYOR1m
   2 Ferricytochrome c C42H52FeN8O6S2 [cytosol] + Menaquinol 7 [cytosol] -> 2 Ferrocytochrome c C42H53FeN8O6S2 [cytosol] + H+ [cytosol] + H+ [extracellular space] + Menaquinone 7 [cytosol]

341. CYCPO
   2 Ferrocytochrome c C42H53FeN8O6S2 + Hydrogen peroxide + 2 H+ -> 2 Ferricytochrome c C42H52FeN8O6S2 + 2 H2O  (cytosol)

342. Fe (III) Reductase: G sulfurreducens
   Iron (Fe3+) [extracellular space] + Ferrocytochrome c C42H53FeN8O6S2 [cytosol] -> Fe2+ [extracellular space] + Ferricytochrome c C42H52FeN8O6S2 [cytosol]

343. Iron (II) transport via ABC system
   ATP C10H12N5O13P3 [cytosol] + Fe2+ [extracellular space] + H2O [cytosol] -> ADP C10H12N5O10P2 [cytosol] + Fe2+ [cytosol] + H+ [cytosol] + Phosphate [cytosol]

344. NTRIRfc
   6 Ferrocytochrome c C42H53FeN8O6S2 + 8 H+ + Nitrite -> 6 Ferricytochrome c C42H52FeN8O6S2 + 2 H2O + Ammonium  (cytosol)

345. DHORD4
   (S)-Dihydroorotate + Menaquinone 7 <-> Menaquinol 7 + Orotate  (cytosol)

346. PSRED3
   2 H+ [extracellular space] + Menaquinol 7 [cytosol] + ss [extracellular space] -> 2 Hydrogen sulfide [extracellular space] + Menaquinone 7 [cytosol]

347. PSULF
   Hydrogen sulfide + Sulfur <-> 2 H+ + ss  (extracellular space)

348. Glycerol 3 phosphate dehydrogenase  menaquinone 7
   Glycerol 3-phosphate + Menaquinone 7 -> Dihydroxyacetone phosphate + Menaquinol 7  (cytosol)

349. NADH5
   3 H+ [cytosol] + Menaquinone 7 [cytosol] + NADH [cytosol] -> 2 H+ [extracellular space] + Menaquinol 7 [cytosol] + NAD+ [cytosol]

350. NADPH5
   3 H+ [cytosol] + Menaquinone 7 [cytosol] + NADPH [cytosol] -> 2 H+ [extracellular space] + Menaquinol 7 [cytosol] + NADP+ [cytosol]

351. Orotate phosphoribosyltransferase, EC 2.4.2.10
   Orotidine 5'-phosphate + Diphosphate <-> Orotate + 5-Phospho-alpha-D-ribose 1-diphosphate  (cytosol)

352. ATP phosphoribosyltransferase, EC 2.4.2.17
   ATP C10H12N5O13P3 + 5-Phospho-alpha-D-ribose 1-diphosphate -> Diphosphate + 1-(5-Phosphoribosyl)-ATP  (cytosol)

353. Phosphoribosyl-ATP pyrophosphatase, EC 3.6.1.31
   H2O + 1-(5-Phosphoribosyl)-ATP -> H+ + Diphosphate + 1-(5-Phosphoribosyl)-AMP  (cytosol)

354. Phosphoribosyl-AMP cyclohydrolase, EC 3.5.4.19
   H2O + H+ + 1-(5-Phosphoribosyl)-AMP -> 1-(5-Phosphoribosyl)-5-[(5-phosphoribosylamino)methylideneamino]imidazole-4-carboxamide  (cytosol)

355. 1-(5-phosphoribosyl)-5-[(5-phosphoribosylamino)methylideneamino)imidazole-4-carboxamide isomerase, EC 5.3.1.16
   1-(5-Phosphoribosyl)-5-[(5-phosphoribosylamino)methylideneamino]imidazole-4-carboxamide <-> 5-[(5-phospho-1-deoxyribulos-1-ylamino)methylideneamino]-1-(5-phosphoribosyl)imidazole-4-carboxamide  (cytosol)

356. Imidazole-glycerol-3-phosphate synthase, EC 2.4.2.-, 4.1.3.-, 4.3.2.
   gln-L + 5-[(5-phospho-1-deoxyribulos-1-ylamino)methylideneamino]-1-(5-phosphoribosyl)imidazole-4-carboxamide -> 5-Amino-1-(5-Phospho-D-ribosyl)imidazole-4-carboxamide + D-erythro-1-(Imidazol-4-yl)glycerol 3-phosphate + glu-L + 2 H+  (cytosol)

357. Imidazoleglycerol-phosphate dehydratase, EC 4.2.1.19
   D-erythro-1-(Imidazol-4-yl)glycerol 3-phosphate + H+ -> H2O + 3-(Imidazol-4-yl)-2-oxopropyl phosphate  (cytosol)

358. Glutamine phosphoribosyldiphosphate amidotransferase, EC 2.4.2.14
   gln-L + H2O + 5-Phospho-alpha-D-ribose 1-diphosphate -> glu-L + Diphosphate + 5-Phospho-beta-D-ribosylamine  (cytosol)

359. Guanine phosphoribosyltransferase, EC 2.4.2.22, 2.4.2.7, 2.4.2.8
   Guanine + 5-Phospho-alpha-D-ribose 1-diphosphate -> GMP + Diphosphate  (cytosol)

360. Hypoxanthine phosphoribosyltransferase (Hypoxanthine), EC 2.4.2.8
   Hypoxanthine + 5-Phospho-alpha-D-ribose 1-diphosphate -> IMP + Diphosphate  (cytosol)

361. Adenylosuccinate synthase, EC 6.3.4.4
   asp-L + GTP C10H12N5O14P3 + IMP -> N6-(1,2-Dicarboxyethyl)-AMP + GDP C10H12N5O11P2 + 2 H+ + Phosphate  (cytosol)

362. ADSL1
   N6-(1,2-Dicarboxyethyl)-AMP -> AMP + Fumarate  (cytosol)

363. SUCFUMtdc
   Fumarate [extracellular space] + Succinate [cytosol] <-> Fumarate [cytosol] + Succinate [extracellular space]

364. IMP dehydrogenase, EC 1.1.1.205
   H2O + IMP + NAD+ -> H+ + NADH + Xanthosine 5'-phosphate  (cytosol)

365. GMP synthase, EC 6.3.5.2
   ATP C10H12N5O13P3 + gln-L + H2O + Xanthosine 5'-phosphate -> AMP + glu-L + GMP + 2 H+ + Diphosphate  (cytosol)

366. Phosphoribosylpyrophosphate synthetase, EC 2.7.6.1
   ATP C10H12N5O13P3 + Alpha-D-Ribose 5-phosphate <-> AMP + H+ + 5-Phospho-alpha-D-ribose 1-diphosphate  (cytosol)

367. Uracil phosphoribosyltransferase, EC 2.4.2.9
   5-Phospho-alpha-D-ribose 1-diphosphate + Uracil -> Diphosphate + UMP  (cytosol)

368. Pyrroline-5-carboxylate reductase, EC 1.5.1.2
   1-Pyrroline-5-carboxylate + 2 H+ + NADPH -> NADP+ + pro-L  (cytosol)

369. PROt5
   Sodium [extracellular space] + pro-L [extracellular space] <-> Sodium [cytosol] + pro-L [cytosol]

370. GSADH
   L-Glutamate 5-semialdehyde + H2O + NAD+ -> glu-L + 2 H+ + NADH  (cytosol)

371. Asparagine synthase (glutamine-hydrolysing), EC 6.3.5.4
   asp-L + ATP C10H12N5O13P3 + gln-L + H2O -> AMP + asn-L + glu-L + H+ + Diphosphate  (cytosol)

372. Carbamoyl-phosphate synthase (glutamine-hydrolysing), EC 6.3.5.5
   2 ATP C10H12N5O13P3 + gln-L + H2O + Bicarbonate -> 2 ADP C10H12N5O10P2 + Carbamoyl phosphate + glu-L + 2 H+ + Phosphate  (cytosol)

373. Aspartate carbamoyltransferase, EC 2.1.3.2
   asp-L + Carbamoyl phosphate -> N-Carbamoyl-L-aspartate + H+ + Phosphate  (cytosol)

374. Dihydroorotase, EC 3.5.2.3
   (S)-Dihydroorotate + H2O <-> N-Carbamoyl-L-aspartate + H+  (cytosol)

375. Glutaminyl-tRNA synthetase, EC 6.1.1.18
   ATP C10H12N5O13P3 + gln-L + TRNA(Gln) -> AMP + L-Glutaminyl-tRNA(Gln) + H+ + Diphosphate  (cytosol)

376. Hydroxymethylpyrimidine kinase (GTP)
   4-Amino-5-hydroxymethyl-2-methylpyrimidine + GTP C10H12N5O14P3 -> 4-Amino-2-methyl-5-phosphomethylpyrimidine + GDP C10H12N5O11P2 + H+  (cytosol)

377. AIRC
   5-amino-1-(5-phospho-D-ribosyl)imidazole + CO2 -> 5-amino-1-(5-phospho-D-ribosyl)imidazole-4-carboxylate + H+  (cytosol)

378. PRASCS
   5-amino-1-(5-phospho-D-ribosyl)imidazole-4-carboxylate + asp-L + ATP C10H12N5O13P3 <-> (S)-2-[5-Amino-1-(5-phospho-D-ribosyl)imidazole-4-carboxamido]succinate + ADP C10H12N5O10P2 + H+ + Phosphate  (cytosol)

379. ADSL2
   (S)-2-[5-Amino-1-(5-phospho-D-ribosyl)imidazole-4-carboxamido]succinate -> 5-Amino-1-(5-Phospho-D-ribosyl)imidazole-4-carboxamide + Fumarate  (cytosol)

380. ME1x
   mal-L + NAD+ -> CO2 + NADH + Pyruvate  (cytosol)

381. Malic enzyme (NADP), EC 1.1.1.40
   mal-L + NADP+ -> CO2 + NADPH + Pyruvate  (cytosol)

382. Cystathionine b-lyase, EC 4.4.1.8
   cysth-L + H2O -> hcys-L + Ammonium + Pyruvate  (cytosol)

383. TDACPHL
   H2O + Tetradecanoyl acyl carrier protein -> Acyl carrier Protein + H+ + myrt  (cytosol)

384. Succinyl-CoA synthetase (ADP-forming), EC 6.2.1.5
   ATP C10H12N5O13P3 + CoA + Succinate -> ADP C10H12N5O10P2 + Phosphate + Succinyl-CoA  (cytosol)

385. Adenylate kinase, EC 2.7.4.3
   AMP + ATP C10H12N5O13P3 <-> 2 ADP C10H12N5O10P2  (cytosol)

386. N-acetylmuramoyl-L-alanine amidase, EC 3.5.1.28
   N-Acetyl-D-muramoyl-L-alanine + H2O -> N-Acetyl-D-muramoate + ala-L  (cytosol)

387. L-alanine dehydrogenase, EC 1.4.1.1
   ala-L + H2O + NAD+ -> H+ + NADH + Ammonium + Pyruvate  (cytosol)

388. Alanine racemase, EC 5.1.1.1
   ala-L <-> ala-D  (cytosol)

389. ALAALA
   2 ala-D + ATP C10H12N5O13P3 <-> ADP C10H12N5O10P2 + D-Alanyl-D-alanine + H+ + Phosphate  (cytosol)

390. AOXS
   ala-L + H+ + Pimeloyl-CoA <-> 8-Amino-7-oxononanoate + CO2 + CoA  (cytosol)

391. Aspartate 1-decarboxylase, EC 4.1.1.11, 4.1.1.15
   asp-L + H+ -> ala-B + CO2  (cytosol)

392. Aspartate kinase, EC 2.7.2.4
   asp-L + ATP C10H12N5O13P3 <-> 4-Phospho-L-aspartate + ADP C10H12N5O10P2  (cytosol)

393. Aspartate-semialdehyde dehydrogenase, EC 1.2.1.11
   L-Aspartate 4-semialdehyde + NADP+ + Phosphate <-> 4-Phospho-L-aspartate + H+ + NADPH  (cytosol)

394. L-aspartate oxidase, EC 1.4.3.16, 1.4.3.2
   asp-L + NAD+ -> 2 H+ + Iminoaspartate + NADH  (cytosol)

395. L-aspartase, EC 4.3.1.1
   asp-L -> Fumarate + Ammonium  (cytosol)

396. ATP maintenance requirement, EC 3.6.1.15, 3.6.1.3, 3.6.1.5
   ATP C10H12N5O13P3 + H2O -> ADP C10H12N5O10P2 + H+ + Phosphate  (cytosol)

397. ATPS4
   ADP C10H12N5O10P2 [cytosol] + 4 H+ [extracellular space] + Phosphate [cytosol] -> ATP C10H12N5O13P3 [cytosol] + H2O [cytosol] + 3 H+ [cytosol]

398. 3',5'-bisphosphate nucleotidase, EC 3.1.3.7, 3.1.3.97
   H2O + Adenosine 3',5'-bisphosphate -> AMP + Phosphate  (cytosol)

399. CBMK
   ATP C10H12N5O13P3 + Carbamate -> ADP C10H12N5O10P2 + Carbamoyl phosphate  (cytosol)

400. CO2 transporter via diffusion
   CO2 [extracellular space] <-> CO2 [cytosol]

401. CRET
   Creatinine + H2O -> Creatine cytosol  (cytosol)

402. Major Facilitator(MFS) TCDB:2.A.1.14.6
   Chloride [extracellular space] <-> Chloride [cytosol]

403. Copper transport via ABC system, EC 3.6.3.4
   ATP C10H12N5O13P3 [cytosol] + Copper [extracellular space] + H2O [cytosol] -> ADP C10H12N5O10P2 [cytosol] + Copper [cytosol] + H+ [cytosol] + Phosphate [cytosol]

404. Diacylglycerol kinase
   12dgr + ATP C10H12N5O13P3 -> 12dag3p + ADP C10H12N5O10P2 + H+  (cytosol)

405. 1-acylglycerol-3-phosphate O-acyltransferase
   12dag3p + CoA -> 1-Acyl-sn-glycerol 3-phosphate + Acyl-CoA  (cytosol)

406. Dihydroxy-acid dehydratase (2,3-dihydroxy-3-methylbutanoate), EC 4.2.1.9
   (R)-2,3-Dihydroxy-3-methylbutanoate -> 3-Methyl-2-oxobutanoate + H2O  (cytosol)

407. EPPP
   H2O + polypi -> 2 H+ + Phosphate  (cytosol)

408. Glucose 1 dehydrogenase  NAD, EC 1.1.1.118, 1.1.1.121
   glc-D + NAD+ -> D Glucono 1 5 lactone + H+ + NADH  (cytosol)

409. G1Dy
   glc-D + NADP+ -> D Glucono 1 5 lactone + H+ + NADPH  (cytosol)

410. GDPMD
   GDP D mannose C16H23N5O16P2 -> gdpddm + H2O  (cytosol)

411. GDP-4-dehydro-6-deoxy-D-mannose epimerase, EC 5
   gdpddm <-> GDP-4-oxo-L-fucose  (cytosol)

412. GDP-4-oxo-L-fucose reductase, EC 1.1.1.271
   GDP-4-oxo-L-fucose + H+ + NADPH -> GDP-L-fucose + NADP+  (cytosol)

413. L-glutamine transport via ABC system, EC 3.6.3.21
   ATP C10H12N5O13P3 [cytosol] + gln-L [extracellular space] + H2O [cytosol] -> ADP C10H12N5O10P2 [cytosol] + gln-L [cytosol] + H+ [cytosol] + Phosphate [cytosol]

414. GLYD
   H+ + Hydroxypyruvate + NADH <-> (R)-Glycerate + NAD+  (cytosol)

415. Glycerol kinase, EC 2.7.1.30
   ATP C10H12N5O13P3 + Glycerol -> ADP C10H12N5O10P2 + Glycerol 3-phosphate + H+  (cytosol)

416. Glycerol-3-phosphate dehydrogenase (NAD), EC 1.1.1.8, 1.1.1.94
   Glycerol 3-phosphate + NAD+ -> Dihydroxyacetone phosphate + H+ + NADH  (cytosol)

417. Glycerol-3-phosphate dehydrogenase (NADP), EC 1.1.1.94
   Glycerol 3-phosphate + NADP+ -> Dihydroxyacetone phosphate + H+ + NADPH  (cytosol)

418. GSHPO
   2 Reduced glutathione + Hydrogen peroxide -> Oxidized glutathione + 2 H2O  (cytosol)

419. GTP cyclohydrolase II
   GTP C10H12N5O14P3 + 3 H2O -> 2 5 Diamino 6 hydroxy 4 5 phosphoribosylamino pyrimidine + Formate + 2 H+ + Diphosphate  (cytosol)

420. Diaminohydroxyphosphoribosylaminopyrimidine deaminase
   2 5 Diamino 6 hydroxy 4 5 phosphoribosylamino pyrimidine + H2O -> 5-Amino-6-(5'-phosphoribosylamino)uracil + Ammonia  (cytosol)

421. 5-amino-6-(5-phosphoribosylamino)uracil reductase, EC 1.1.1.193
   5-Amino-6-(5'-phosphoribosylamino)uracil + H+ + NADPH -> 5-Amino-6-(5'-phosphoribitylamino)uracil + NADP+  (cytosol)

422. Pyrimidine phosphatase, EC 3.1.3.-, 3.1.3.104
   5-Amino-6-(5'-phosphoribitylamino)uracil + H2O -> 4-(1-D-Ribitylamino)-5-aminouracil + Phosphate  (cytosol)

423. Riboflavin synthase, EC 2.5.1.78, 2.5.1.9
   4-(1-D-Ribitylamino)-5-aminouracil + 3,4-dihydroxy-2-butanone 4-phosphate -> 6,7-Dimethyl-8-(1-D-ribityl)lumazine + 2 H2O + Phosphate  (cytosol)

424. Riboflavin synthase, EC 2.5.1.9
   2 6,7-Dimethyl-8-(1-D-ribityl)lumazine -> 4-(1-D-Ribitylamino)-5-aminouracil + Riboflavin C17H20N4O6  (cytosol)

425. NNDMBRT2
   Riboflavin C17H20N4O6 -> 5,6-Dimethylbenzimidazole + unknown1  (cytosol)

426. Riboflavin kinase, EC 2.7.1.26
   ATP C10H12N5O13P3 + Riboflavin C17H20N4O6 -> ADP C10H12N5O10P2 + FMN + H+  (cytosol)

427. FMN adenylyltransferase, EC 2.7.7.2
   ATP C10H12N5O13P3 + FMN + H+ -> FAD + Diphosphate  (cytosol)

428. GTP diphosphokinase, EC 2.7.6.5
   ATP C10H12N5O13P3 + GTP C10H12N5O14P3 -> AMP + Guanosine 3'-diphosphate 5'-triphosphate + H+  (cytosol)

429. H2Ot5
   H2O [extracellular space] <-> H2O [cytosol]

430. HCO3 equilibration reaction, EC 4.2.1.1
   CO2 + H2O <-> H+ + Bicarbonate  (cytosol)

431. Hexokinase (D-glucose:ATP), EC 2.7.1.1, 2.7.1.2
   ATP C10H12N5O13P3 + glc-D -> ADP C10H12N5O10P2 + D-Glucose 6-phosphate + H+  (cytosol)

432. Phosphoglucomutase, EC 5.4.2.2, 5.4.2.5, 5.4.2.8
   D-Glucose 1-phosphate <-> D-Glucose 6-phosphate  (cytosol)

433. Mercury(II) reductase
   Mercury charged 2 + NADPH <-> H+ + Mercury (uncharged) + NADP+  (cytosol)

434. 3 hydroxyisobutyrate dehydrogenase
   3-Hydroxy-2-methylpropanoate + NAD+ -> 2-Methyl-3-oxopropanoate + H+ + NADH  (cytosol)

435. HPOD
   Lhpro + FAD -> L 1 Pyrroline 3 hydroxy 5 carboxylate + FADH2 + H+  (cytosol)

436. 3-hydroxy-1-pyrroline-5-carboxylate dehydrogenase, EC 1.5.1.12
   L 1 Pyrroline 3 hydroxy 5 carboxylate + 2 H2O + NAD+ -> 4-Hydroxy-L-glutamate + H+ + NADH  (cytosol)

437. 2-amino-4-hydroxy-6-hydroxymethyldihydropteridine diphosphokinase
   2 Amino 4 hydroxy 6 hydroxymethyl 7 8 dihydropteridine + ATP C10H12N5O13P3 -> 2 Amino 4 hydroxy 6 hydroxymethyl 7 8 dihydropteridine diphosphate + AMP + H+  (cytosol)

438. Homoserine dehydrogenase (NADPH), EC 1.1.1.3
   hom-L + NADP+ <-> L-Aspartate 4-semialdehyde + H+ + NADPH  (cytosol)

439. Homoserine kinase, EC 2.7.1.39
   ATP C10H12N5O13P3 + hom-L -> ADP C10H12N5O10P2 + H+ + O-Phospho-L-homoserine  (cytosol)

440. Threonine synthase, EC 4.2.3.1
   H2O + O-Phospho-L-homoserine -> Phosphate + thr-L  (cytosol)

441. L-threonine deaminase, EC 4.3.1.19
   thr-L -> 2-Oxobutanoate + Ammonium  (cytosol)

442. L-isoleucine transport via ABC system
   ATP C10H12N5O13P3 [cytosol] + H2O [cytosol] + ile-L [extracellular space] -> ADP C10H12N5O10P2 [cytosol] + H+ [cytosol] + ile-L [cytosol] + Phosphate [cytosol]

443. L isoleucine transport in via proton antiport  vacuolar
   H+ [extracellular space] + ile-L [extracellular space] <-> H+ [cytosol] + ile-L [cytosol]

444. 3-isopropylmalate dehydrogenase, EC 1.1.1.85
   3-Carboxy-2-hydroxy-4-methylpentanoate + NAD+ -> 3-Carboxy-4-methyl-2-oxopentanoate + H+ + NADH  (cytosol)

445. 2-Oxo-4-methyl-3-carboxypentanoate decarboxylation, EC 1.1.1.85
   3-Carboxy-4-methyl-2-oxopentanoate + H+ -> 4-Methyl-2-oxopentanoate + CO2  (cytosol)

446. 3-isopropylmalate dehydratase, EC 4.2.1.33
   3-Carboxy-2-hydroxy-4-methylpentanoate <-> 2-Isopropylmaleate + H2O  (cytosol)

447. L-LACt4
   H+ [extracellular space] + lac-L [extracellular space] -> H+ [cytosol] + lac-L [cytosol]

448. LEUD
   H2O + leu-D + NAD+ -> 4-Methyl-2-oxopentanoate + H+ + NADH + Ammonium  (cytosol)

449. L-leucine transport via ABC system
   ATP C10H12N5O13P3 [cytosol] + H2O [cytosol] + leu-L [extracellular space] -> ADP C10H12N5O10P2 [cytosol] + H+ [cytosol] + leu-L [cytosol] + Phosphate [cytosol]

450. L leucine transport in via proton antiport  vacuolar
   H+ [extracellular space] + leu-L [extracellular space] <-> H+ [cytosol] + leu-L [cytosol]

451. Lactoylglutathione lyase, EC 4.4.1.5
   Reduced glutathione + Methylglyoxal -> (R)-S-Lactoylglutathione  (cytosol)

452. Lipid A disaccaride synthase, EC 2.4.1.182
   2,3-Bis(3-hydroxytetradecanoyl)-beta-D-glucosaminyl 1-phosphate + UDP-2,3-bis(3-hydroxytetradecanoyl)glucosamine -> H+ + Lipid A Disaccharide + UDP C9H11N2O12P2  (cytosol)

453. Mannose-1-phosphate guanylyltransferase
   GTP C10H12N5O14P3 + H+ + D-Mannose 1-phosphate -> GDP D mannose C16H23N5O16P2 + Diphosphate  (cytosol)

454. Magnesium transport in/out via permease (no H+)
   Magnesium [cytosol] <-> Magnesium [extracellular space]

455. Methylmalonyl-CoA decarboxylase, EC 4.1.1.41, 4.1.1.9
   H+ + (S)-Methylmalonyl-CoA -> CO2 + Propanoyl-CoA  (cytosol)

456. Methylmalonyl-CoA mutase
   (R)-Methylmalonyl-CoA -> Succinyl-CoA  (cytosol)

457. Manganese transport via ABC system, EC 3.6.3.35
   ATP C10H12N5O13P3 [cytosol] + H2O [cytosol] + Manganese [extracellular space] -> ADP C10H12N5O10P2 [cytosol] + H+ [cytosol] + Manganese [cytosol] + Phosphate [cytosol]

458. Molybdate transport via ABC system, EC 3.6.3.29
   ATP C10H12N5O13P3 [cytosol] + H2O [cytosol] + Molybdate [extracellular space] -> ADP C10H12N5O10P2 [cytosol] + H+ [cytosol] + Molybdate [cytosol] + Phosphate [cytosol]

459. N2t
   Nitrogen [cytosol] <-> Nitrogen [extracellular space]

460. NAD kinase, EC 2.7.1.23
   ATP C10H12N5O13P3 + NAD+ -> ADP C10H12N5O10P2 + H+ + NADP+  (cytosol)

461. NAt7
   H+ [extracellular space] + Sodium [cytosol] -> H+ [cytosol] + Sodium [extracellular space]

462. Nucleoside-diphosphate kinase (ATP:GDP), EC 2.7.4.6
   ATP C10H12N5O13P3 + GDP C10H12N5O11P2 <-> ADP C10H12N5O10P2 + GTP C10H12N5O14P3  (cytosol)

463. NH4DIS
   Ammonium <-> H+ + Ammonia  (cytosol)

464. Nicotinamidase, EC 3.5.1.19
   H2O + Nicotinamide -> Nicotinate + Ammonium  (cytosol)

465. Nitrite reductase (NADPH), EC 1.7.1.4
   4 H+ + 3 NADPH + Nitrite -> H2O + 3 NADP+ + Ammonium hydroxide  (cytosol)

466. NH4OHD
   H+ + Ammonium hydroxide <-> H2O + Ammonium  (cytosol)

467. Orotidine-5'-phosphate decarboxylase, EC 4.1.1.23
   H+ + Orotidine 5'-phosphate -> CO2 + UMP  (cytosol)

468. Poly glutamate synthesis Reaction
   ATP C10H12N5O13P3 + glu-D -> ADP C10H12N5O10P2 + H+ + Phosphate + Poly-gamma-D-glutamate  (cytosol)

469. Phosphoglycolate phosphatase, EC 3.1.3.18
   2-Phosphoglycolate + H2O -> Glycolate + Phosphate  (cytosol)

470. Phosphate transport via ABC system, EC 3.6.3.27
   ATP C10H12N5O13P3 [cytosol] + H2O [cytosol] + Phosphate [extracellular space] -> ADP C10H12N5O10P2 [cytosol] + H+ [cytosol] + 2 Phosphate [cytosol]

471. PIt6
   H+ [extracellular space] + Phosphate [extracellular space] <-> H+ [cytosol] + Phosphate [cytosol]

472. Phosphate transport in/out via three Na+ symporter
   3 Sodium [extracellular space] + Phosphate [extracellular space] <-> 3 Sodium [cytosol] + Phosphate [cytosol]

473. Phosphomannomutase, EC 5.4.2.8
   D-Mannose 1-phosphate <-> D-Mannose 6-phosphate  (cytosol)

474. Hydrolase Class   RXN R02973, EC 3.5.1.92
   H2O + Pantetheine -> Cysteamine + (R)-Pantothenate  (cytosol)

475. Inorganic diphosphatase, EC 3.6.1.1
   H2O + Diphosphate -> H+ + 2 Phosphate  (cytosol)

476. Pyrophosphate energized proton pump, EC 3.6.1.1
   H2O [cytosol] + Diphosphate [cytosol] -> H+ [extracellular space] + 2 Phosphate [cytosol]

477. PPIK
   ATP C10H12N5O13P3 + Diphosphate -> ADP C10H12N5O10P2 + Inorganic triphosphate  (cytosol)

478. 6-pyruvoyltetrahydropterin synthase, EC 4.2.3.12
   2-Amino-4-hydroxy-6-(erythro-1,2,3-trihydroxypropyl)dihydropteridine triphosphate -> 6-Pyruvoyl-5,6,7,8-tetrahydropterin + Inorganic triphosphate  (cytosol)

479. Pyrazinamidase, EC 3.5.1.107
   H2O + Maleamate -> Maleate + Ammonium  (cytosol)

480. Ribokinase, EC 2.7.1.15
   ATP C10H12N5O13P3 + rib-D -> ADP C10H12N5O10P2 + H+ + Alpha-D-Ribose 5-phosphate  (cytosol)

481. Ribose-5-phosphate isomerase, EC 5.3.1.6
   Alpha-D-Ribose 5-phosphate <-> ru5p-D  (cytosol)

482. 3,4-Dihydroxy-2-butanone-4-phosphate synthase, EC 4.1.99.12
   ru5p-D -> 3,4-dihydroxy-2-butanone 4-phosphate + Formate + H+  (cytosol)

483. Ribulose 5-phosphate 3-epimerase, EC 5.1.3.1
   ru5p-D <-> xu5p-D  (cytosol)

484. L-sorbosone dehydrogenase
   NADP+ + D-Sorbitol 6-phosphate -> H+ + NADPH + Sorbose 1-phosphate  (cytosol)

485. Succinyl-diaminopimelate desuccinylase, EC 3.5.1.18
   H2O + N-Succinyl-LL-2,6-diaminoheptanedioate -> 26dap-LL + Succinate  (cytosol)

486. Diaminopimelate epimerase, EC 5.1.1.7
   26dap-LL <-> Meso-2,6-Diaminoheptanedioate  (cytosol)

487. Diaminopimelate decarboxylase, EC 4.1.1.20
   Meso-2,6-Diaminoheptanedioate + H+ -> CO2 + lys-L  (cytosol)

488. LYSt3
   H+ [extracellular space] + lys-L [cytosol] -> H+ [cytosol] + lys-L [extracellular space]

489. Sulfate transport in via proton symport
   H+ [extracellular space] + Sulfate [extracellular space] -> H+ [cytosol] + Sulfate [cytosol]

490. Sulfate adenyltransferase, EC 2.7.7.4
   ATP C10H12N5O13P3 + GTP C10H12N5O14P3 + H2O + Sulfate -> Adenosine 5'-phosphosulfate + GDP C10H12N5O11P2 + Phosphate + Diphosphate  (cytosol)

491. Adenylyl-sulfate kinase, EC 2.7.1.25
   Adenosine 5'-phosphosulfate + ATP C10H12N5O13P3 -> ADP C10H12N5O10P2 + H+ + 3'-Phosphoadenylyl sulfate  (cytosol)

492. SOD
   2 H+ + 2 o2- -> Hydrogen peroxide + O2  (cytosol)

493. Spermidine synthase, EC 2.5.1.16
   S-Adenosylmethioninamine + Putrescine -> 5-Methylthioadenosine + H+ + Spermidine  (cytosol)

494. Methylthioadenosine nucleosidase, EC 3.2.2.16, 3.2.2.9
   5-Methylthioadenosine + H2O -> 5-Methylthio-D-ribose + Adenine  (cytosol)

495. 5  methylthioadenosine phosphorylase, EC 2.4.2.28
   5-Methylthioadenosine + Phosphate -> 5-Methylthio-5-deoxy-D-ribose 1-phosphate + Adenine  (cytosol)

496. Sulfate transport via ABC system, EC 3.6.3.25
   ATP C10H12N5O13P3 [cytosol] + H2O [cytosol] + Sulfate [extracellular space] -> ADP C10H12N5O10P2 [cytosol] + H+ [cytosol] + Phosphate [cytosol] + Sulfate [cytosol]

497. TADSK
   ATP C10H12N5O13P3 + H2O + 2,3,2'3'-Tetrakis(beta-hydroxymyristoyl)-D-glucosaminyl-1,6-beta-D-glucosamine 1,4'-bisphosphate -> ADP C10H12N5O10P2 + H+ + lipid4 + Phosphate  (cytosol)

498. DTDP-4-dehydrorhamnose reductase, EC 1.1.1.133
   DTDP 6 deoxy L mannose + NADP+ <-> dtdpddm + H+ + NADPH  (cytosol)

499. THPDH
   NAD+ + O-Phospho-4-hydroxy-L-threonine -> amopbut-L + H+ + NADH  (cytosol)

500. THRLAD
   thr-LA -> Acetaldehyde + Glycine  (cytosol)

501. Thymidine kinase (ATP:thymidine), EC 2.7.1.145, 2.7.1.21
   ATP C10H12N5O13P3 + Thymidine -> ADP C10H12N5O10P2 + DTMP + H+  (cytosol)

502. Trehalose-phosphatase, EC 3.1.3.12
   H2O + Alpha,alpha'-Trehalose 6-phosphate -> Phosphate + Trehalose  (cytosol)

503. UDCPK
   ATP C10H12N5O13P3 + Undecaprenol -> ADP C10H12N5O10P2 + H+ + Undecaprenyl phosphate  (cytosol)

504. URAt6
   H+ [extracellular space] + Uracil [extracellular space] <-> H+ [cytosol] + Uracil [cytosol]

505. L-valine transport via ABC system
   ATP C10H12N5O13P3 [cytosol] + H2O [cytosol] + val-L [extracellular space] -> ADP C10H12N5O10P2 [cytosol] + H+ [cytosol] + Phosphate [cytosol] + val-L [cytosol]

506. VALt6
   H+ [extracellular space] + val-L [extracellular space] <-> H+ [cytosol] + val-L [cytosol]

507. Calcium transport via ABC system, EC 3.6.3, 3.6.3.8
   ATP C10H12N5O13P3 [cytosol] + Calcium [extracellular space] + H2O [cytosol] -> ADP C10H12N5O10P2 [cytosol] + Calcium [cytosol] + H+ [cytosol] + Phosphate [cytosol]

508. Calcium efflux  via ABC system, EC 3.6.3, 3.6.3.8
   ATP C10H12N5O13P3 [cytosol] + Calcium [cytosol] + H2O [cytosol] -> ADP C10H12N5O10P2 [cytosol] + Calcium [extracellular space] + H+ [cytosol] + Phosphate [cytosol]

509. Cadmium transport out via ABC system, EC 3.6.3.3, 3.6.3.46
   ATP C10H12N5O13P3 [cytosol] + Cadmium [cytosol] + H2O [cytosol] -> ADP C10H12N5O10P2 [cytosol] + Cadmium [extracellular space] + H+ [cytosol] + Phosphate [cytosol]

510. CD2abc2, EC 3.6.3.46
   ATP C10H12N5O13P3 [cytosol] + Cadmium [extracellular space] + H2O [cytosol] -> ADP C10H12N5O10P2 [cytosol] + Cadmium [cytosol] + H+ [cytosol] + Phosphate [cytosol]

511. Cobalt (Co+2) transport via diffusion (extracellular to cytoplasm)
   Co2+ [cytosol] <-> Co2+ [extracellular space]

512. Coabc
   ATP C10H12N5O13P3 [cytosol] + Co2+ [extracellular space] + H2O [cytosol] -> ADP C10H12N5O10P2 [cytosol] + Co2+ [cytosol] + H+ [cytosol] + Phosphate [cytosol]

513. GCOP
   ATP C10H12N5O13P3 + Glycogen C6H10O5 + H2O -> ADP C10H12N5O10P2 + D-Glucose 1-phosphate + H+  (cytosol)

514. Glucose-1-phosphate adenylyltransferase, EC 2.7.7.27
   ATP C10H12N5O13P3 + D-Glucose 1-phosphate + H+ -> ADPglucose + Diphosphate  (cytosol)

515. Glycogen synthase (ADPGlc), EC 2.4.1.21
   ADPglucose -> ADP C10H12N5O10P2 + Glycogen C6H10O5 + H+  (cytosol)

516. Kt6
   H+ [extracellular space] + Potassium [extracellular space] -> H+ [cytosol] + Potassium [cytosol]

517. NH4t3
   Potassium [cytosol] + Ammonium [extracellular space] -> Potassium [extracellular space] + Ammonium [cytosol]

518. Ktabc
   ATP C10H12N5O13P3 [cytosol] + H2O [cytosol] + Potassium [extracellular space] -> ADP C10H12N5O10P2 [cytosol] + H+ [extracellular space] + Potassium [cytosol] + Phosphate [cytosol]

519. Nickel transport via ABC system, EC 3.6.3.24
   ATP C10H12N5O13P3 [cytosol] + H2O [cytosol] + Nickel [extracellular space] -> ADP C10H12N5O10P2 [cytosol] + H+ [cytosol] + Nickel [cytosol] + Phosphate [cytosol]

520. Nickel transport in/out via permease(noH+)
   Nickel [cytosol] <-> Nickel [extracellular space]

521. ZN2abc1
   ATP C10H12N5O13P3 [cytosol] + H2O [cytosol] + Zinc [cytosol] -> ADP C10H12N5O10P2 [cytosol] + H+ [cytosol] + Phosphate [cytosol] + Zinc [extracellular space]

522. ZN2abc2
   ATP C10H12N5O13P3 [cytosol] + H2O [cytosol] + Zinc [extracellular space] -> ADP C10H12N5O10P2 [cytosol] + H+ [cytosol] + Phosphate [cytosol] + Zinc [cytosol]

Boundary reactions, extracellular space, both ways: H+; H2O; Hydrogen.

Boundary reactions, extracellular space, leaves the system: Fe2+; CO2; Hydrogen sulfide.

Boundary reactions, extracellular space, enters the system: Sulfate; Phosphate; Magnesium; Potassium; Iron (Fe3+); Nitrogen; mal-L; Calcium.